One subsystem of Ruminiclostridium_9 (cgj-tang/MAMBO_MCMC_run), a genome-scale metabolic model of Acetivibrio thermocellus DSM 2360: 6 reactions and 6 genes.
The model file names no subsystems; reactions are grouped by the subsystem or pathway that their identifiers have in BiGG, VMH, KEGG or MetaCyc, so a group may be only a fragment of its pathway.

1. chenodeoxycholoyltaurine amidohydrolase, EC 3.5.1.24, 3.5.1.74
   H2O + Taurochenodeoxycholate <-> Taurine + Chenodiol  (cytosol_0)
   Genes: (fig|572545.3.peg.2409) or (fig|572545.3.peg.1867) or (fig|572545.3.peg.314) or (fig|572545.3.peg.449) or (fig|572545.3.peg.337)

2. Taurocholate amidohydrolase, EC 3.5.1.24
   H2O + Taurocholate <-> Taurine + Cholate  (cytosol_0)
   Genes: (fig|572545.3.peg.337) or (fig|572545.3.peg.449) or (fig|572545.3.peg.2409) or (fig|572545.3.peg.1867) or (fig|572545.3.peg.314)

3. Glycocholate amidohydrolase, EC 3.5.1.24
   H2O + Glycocholate <-> Glycine + Cholate  (cytosol_0)
   Genes: (fig|572545.3.peg.449) or (fig|572545.3.peg.337) or (fig|572545.3.peg.2409) or (fig|572545.3.peg.1867) or (fig|572545.3.peg.314)

4. Glycochenodeoxycholate amidohydrolase, EC 3.5.1.24
   H2O + Glycochenodeoxycholate <-> Glycine + Chenodiol  (cytosol_0)
   Genes: (fig|572545.3.peg.1867) or (fig|572545.3.peg.2409) or (fig|572545.3.peg.314) or (fig|572545.3.peg.337) or (fig|572545.3.peg.449)

5. 3alpha 7alpha 12alpha trihydroxy 5beta cholanoyl CoA propanoyl CoA C acyltransferase, EC 2.3.1.176
   Propionyl-CoA + Choloyl-CoA <-> CoA + 3alpha,7alpha,12alpha-Trihydroxy-5beta-24-oxocholestanoyl-CoA  (cytosol_0)
   Genes: fig|572545.3.peg.125

6. Propanoyl-CoA:acetyl-CoA C-acyltransferase, EC 2.3.1.176
   Propionyl-CoA + Chenodeoxycholoyl-CoA <-> CoA + 3alpha,7alpha-Dihydroxy-5beta-24-oxocholestanoyl-CoA  (cytosol_0)
   Genes: fig|572545.3.peg.125

Subsystem: Primary bile acid biosynthesis